# Biosynthesis of unsaturated fatty acids - Hyphomicrobium sp. 1Nfss2.1
KEGG pathway hyph01040
Organism: Hyphomicrobium sp. 1Nfss2.1 (Prokaryotes > Bacteria > Alphaproteobacteria > Hyphomicrobium)
Projected from a reference pathway through KEGG orthologs, so not all of it need apply to this organism.
Only part of this genome's gene assignments is listed here.
Class: Metabolism > Lipid metabolism

Reactions:
Palmitoyl-CoA => Hexadecanoic acid. Palmitoyl-CoA + H2O <=> CoA + Hexadecanoic acid (R01274, EC 3.1.2.20). Catalysed by acyl-CoA thioesterase II: tesB (HNF_2537).
